One subsystem of output_orthofinder_from_UTI89 (PaulineGHG/aucomana), a genome-scale metabolic model of an organism or community that the file does not name: 3 reactions and 8 genes.

1. acetolactate synthase
   H+ + 2 pyruvate → (S)-2-acetolactate + CO2  (cytosol)
   Genes: (ECIAI1_3847) or (ECIAI1_0077) or (ECIAI1_3846) or (ECIAI1_0078) or (ECIAI1_3956) or (ECIAI1_3955)

2. ketol-acid reductoisomerase
   (S)-2-acetolactate + NADPH + H+ → (2R)-2,3-dihydroxy-3-methylbutanoate + NADP+  (cytosol)
   Genes: ECIAI1_3961

3. dihydroxy-acid dehydratase
   (2R)-2,3-dihydroxy-3-methylbutanoate → H2O + 3-methyl-2-oxobutanoate  (cytosol)
   Genes: ECIAI1_3958

Subsystem: pyruvate fermentation to isobutanol (engineered)